Lactobacillus fermentum strain LfQi6 (Tjmoutinho/Lactobacillus): Taurine and hypotaurine metabolism
Organism: Limosilactobacillus fermentum
3 reactions and 4 genes.
The model file names no subsystems; reactions are grouped by the subsystem or pathway that their identifiers have in BiGG, VMH, KEGG or MetaCyc, so a group may be only a fragment of its pathway.

- ATP + Acetate <-> ADP + Acetylphosphate in the cytosol. ATP:acetate phosphotransferase (EC 2.7.2.1, 2.7.2.15), encoded by 1613__SBML_DOT SBML_DOT__peg_._2055.
- Phosphate + Acetyl-CoA <-> CoA + Acetylphosphate in the cytosol. acetyl-CoA:phosphate acetyltransferase (EC 2.3.1.8), encoded by 1613__SBML_DOT SBML_DOT__peg_._1343.
- L-Arginine + Taurine <-> Ornithine + Taurocyamine in the cytosol. L-arginine:taurine amidinotransferase (EC 2.1.4.1), encoded by 1613__SBML_DOT SBML_DOT__peg_._768.

Genes: 1613__SBML_DOT, SBML_DOT__peg_._2055, SBML_DOT__peg_._768, SBML_DOT__peg_._1343